Path2Models BMID000000140518: Tropane, piperidine and pyridine alkaloid biosynthesis
Organism: Escherichia coli O8 (strain IAI1)
7 reactions and 11 genes.
The model assigns no subsystems; reactions are grouped by the KEGG pathway of their KEGG reaction, so a group may be only a fragment of its pathway. Arrows are two-way because the pipeline did not curate directions.

1. L-lysine carboxy-lyase (cadaverine-forming), EC 4.1.1.18
   H(+) + L-lysinium(1+) <=> CO(2) + cadaverine  (intracellular)
   Genes: ECIAI1_0186 or ECIAI1_4364 or MetaCyc_GJ84_190_MONOMER or MetaCyc_GJ84_4368_MONOMER
   KEGG R00462

2. primary-amine oxidase, EC 1.4.3.21
   H(+) + H2O + dioxygen + cadaverine <=> H(+) + NH4(+) + hydrogen peroxide + 5-aminopentanal  (intracellular)
   Genes: ECIAI1_1386 or MetaCyc_GJ84_1406_MONOMER
   KEGG R06740

3. primary-amine oxidase, EC 1.4.3.21, 1.4.3.6
   H(+) + NH4(+) + 1-methylpyrrolinium + hydrogen peroxide <=> H(+) + N-methylputrescinium(2+) + dioxygen  (intracellular)
   Genes: ECIAI1_1386
   KEGG R04027

4. L-Lysine:NAD+ 6-oxidoreductase (deaminating), EC 1.4.1.18
   H2O + L-lysinium(1+) + NAD(+) <=> H(+) + NADH(2-) + NH4(+) + allysine zwitterion  (intracellular)
   KEGG R00446

5. (S)-2-Amino-6-oxohexanoate hydro-lyase (spontaneous), EC 1.4.1.18
   H(+) + H2O + L-1-piperideine-6-carboxylate <=> allysine zwitterion  (intracellular)
   KEGG R02317

6. L-Phenylalanine:2-oxoglutarate aminotransferase, EC 2.6.1.1, 2.6.1.24, 2.6.1.42, 2.6.1.5, 2.6.1.57, 2.6.1.58, 2.6.1.60, 2.6.1.7, 2.6.1.9
   2-oxoglutarate + L-phenylalanine <=> keto-phenylpyruvate + L-glutamate  (intracellular)
   Genes: ECIAI1_4285 or ECIAI1_2091 or ECIAI1_0969 or MetaCyc_GJ84_4294_MONOMER or MetaCyc_GJ84_979_MONOMER
   KEGG R00694

7. L-phenylalanine:pyruvate aminotransferase, EC 2.6.1.58
   pyruvate + L-phenylalanine <=> keto-phenylpyruvate + L-alanine zwitterion  (intracellular)
   Genes: ECIAI1_0969 or ECIAI1_2091 or ECIAI1_4285
   KEGG R00692

Genes: ECIAI1_0186, ECIAI1_4364, MetaCyc_GJ84_190_MONOMER, MetaCyc_GJ84_4368_MONOMER, ECIAI1_4285, ECIAI1_2091, ECIAI1_0969, MetaCyc_GJ84_4294_MONOMER, MetaCyc_GJ84_979_MONOMER, ECIAI1_1386, MetaCyc_GJ84_1406_MONOMER